Prokaryote_Universal (emmamglass/reconstructor): alginate degradation
Organism: an organism or community that the file does not name
7 reactions.
The model file names no subsystems; reactions are grouped by the subsystem or pathway that their identifiers have in BiGG, VMH, KEGG or MetaCyc, so a group may be only a fragment of its pathway.

reaction | equation | compartment | EC | gene rule | PMID
rxn18939_c: Poly(Alpha-L-Guluronate) Lyase | polysaccharides containing a terminal alpha-L-guluronate group ⇌ H2O + CPD-12981 | cytosol | 4.2.2.11 | - | -
rxn18953_c: Alginate Lyase I | polysaccharides containing beta-D-mannuronate residues ⇌ H2O + Oligosaccharides-4-Deoxy-L-Erythrohex | cytosol | 4.2.2.3 | - | -
rxn23338_c: RXN-13040 | H+ + 5-keto-4-deoxyuronate + NADH-P-OR-NOP ⇌ 2-keto-3-deoxygluconate + NAD(P)+ | cytosol | - | - | -
rxn01125_c: 2-Dehydro-3-deoxy-D-gluconate:NADP+ 6-oxidoreductase | NADP + 2-keto-3-deoxygluconate ⇌ NADPH + H+ + (4S,5S)-4,5-Dihydroxy-2,6-dioxohexanoate | cytosol | 1.1.1.126 | - | -
rxn44120_c | 4-deoxy-L-erythro-hex-4-enopyranuronate ⇌ (4S,5S)-4,5-Dihydroxy-2,6-dioxohexanoate | cytosol | - | - | -
rxn37174_c: RXN-13040 | NADPH + H+ + 5-keto-4-deoxyuronate ⇌ NADP + 2-keto-3-deoxygluconate | cytosol | - | - | -
rxn37175_c: RXN-13040 | NADH + H+ + 5-keto-4-deoxyuronate ⇌ NAD + 2-keto-3-deoxygluconate | cytosol | - | - | -